189426.0 (lanl/friendlyNets): Pantothenate and CoA biosynthesis
Organism: Paenibacillus odorifer
13 reactions and 12 genes.
The model file names no subsystems; reactions are grouped by the subsystem or pathway that their identifiers have in BiGG, VMH, KEGG or MetaCyc, so a group may be only a fragment of its pathway.

reaction | equation | compartment | EC | gene rule | PMID
CoA:apo-[acyl-carrier-protein] pantetheinephosphotransferase | apo-ACP + CoA ⇌ Adenosine 3-5-bisphosphate + ACP | cytosol | 2.7.8.-, 2.7.8.7 | AIQ72328.1 | -
ATP:pantothenate 4'-phosphotransferase | PAN + ATP → ADP + H+ + 4-phosphopantothenate | cytosol | 2.7.1.33 | AIQ71863.1 or AIQ73495.1 | -
(R)-4'-Phosphopantothenate:L-cysteine ligase | CTP + 4-phosphopantothenate + L-Cysteine → (R)-4'-Phosphopantothenoyl-L-cysteine + PPi + CMP + 2 H+ | cytosol | 6.3.2.5 | AIQ73972.1 | -
N-[(R)-4'-Phosphopantothenoyl]-L-cysteine carboxy-lyase | H+ + (R)-4'-Phosphopantothenoyl-L-cysteine → CO2 + Phosphopantetheine | cytosol | 4.1.1.36 | AIQ73972.1 | -
ATP:pantetheine-4'-phosphate adenylyltransferase | Phosphopantetheine + ATP → PPi + Dephospho-CoA | cytosol | 2.7.7.3 | AIQ74159.1 | -
ATP:dephospho-CoA 3'-phosphotransferase | Dephospho-CoA + ATP → ADP + CoA + H+ | cytosol | 2.7.1.24 | AIQ73474.1 | -
(R)-4'-Phosphopantothenate:L-cysteine ligase | ATP + L-Cysteine + 4-phosphopantothenate → PPi + AMP + 2 H+ + (R)-4'-Phosphopantothenoyl-L-cysteine | cytosol | 6.3.2.5, 6.3.2.51 | AIQ73972.1 | -
ATP:pantothenate 4'-phosphotransferase | N-Pantothenoylcysteine + ATP → ADP + H+ + (R)-4'-Phosphopantothenoyl-L-cysteine | cytosol | 2.7.1.33 | AIQ71863.1 | -
(R)-Pantoate:NADP+ 2-oxidoreductase | Pantoate + NADP ⇌ 2-Dehydropantoate + NADPH + H+ | cytosol | 1.1.1.169 | AIQ75956.1 or AIQ74628.1 or AIQ74724.1 | -
5,10-Methylenetetrahydrofolate:3-methyl-2-oxobutanoate hydroxymethyltransferase | H2O + 3-Methyl-2-oxobutanoate + 5-10-Methylenetetrahydrofolate ⇌ Tetrahydrofolate + 2-Dehydropantoate | cytosol | 2.1.2.11 | AIQ75441.1 | -
ATP:pantothenate 4'-phosphotransferase | Pantetheine + ATP → ADP + H+ + Phosphopantetheine | cytosol | 2.7.1.33, 2.7.1.34 | AIQ71863.1 or AIQ73495.1 | -
2,3-Dihydroxy-3-methylbutanoate:NADP+ oxidoreductase (isomerizing) | ALCTT + NADPH + H+ ⇌ NADP + 2,3-Dihydroxy-isovalerate | cytosol | 1.1.1.86 | AIQ72911.1 | -
2,3-Dihydroxy-3-methylbutanoate hydro-lyase | 2,3-Dihydroxy-isovalerate → 3-Methyl-2-oxobutanoate + H2O | cytosol | 4.2.1.9 | AIQ73217.1 | -

Genes: AIQ73972.1, AIQ73217.1, AIQ73474.1, AIQ74159.1, AIQ72328.1, AIQ71863.1, AIQ73495.1, AIQ75956.1, AIQ74628.1, AIQ74724.1, AIQ75441.1, AIQ72911.1